Glutamate metabolism in Lachnospiraceae bacterium 1 1 57FAA
Subsystem of AGORA2 Lachnospiraceae bacterium 1 1 57FAA, a genome-scale metabolic model of Lachnospiraceae bacterium 1 1 57FAA, version 2.01. It holds 5 reactions and 8 genes.
Reactions are grouped by the subsystem they have in other AGORA2 strains.

1. glutamate racemase (GLUR), EC 5.1.1.3
   D-Glutamate ⇌ L-glutamate  (cytoplasm)
   Genes: HMPREF0990_RS02585

2. Glutamine Synthetase (GLNS), EC 6.3.1.2
   ATP + L-glutamate + Ammonium → ADP + L-glutamine + H+ + phosphate  (cytoplasm)
   Genes: HMPREF0990_RS02130 or HMPREF0990_RS08450 or HMPREF0990_RS08470

3. glutaminase (GLUN), EC 1.4.1.13, 1.4.7.1, 3.5.1.2, 3.5.1.38, 4.3.3.6, 6.3.4.2, 6.3.5.2, 6.3.5.4, 6.3.5.5
   L-glutamine + H2O → L-glutamate + Ammonium  (cytoplasm)
   Genes: HMPREF0990_RS11735

4. glutamate dehydrogenase (NADP) (GLUDy), EC 1.4.1.4
   L-glutamate + H2O + NADP+ ⇌ 2-Oxoglutarate + H+ + NADPH + Ammonium  (cytoplasm)
   Genes: HMPREF0990_RS09555

5. L-Glutamate:NADP+ oxidoreductase (transaminating) (GLUOX), EC 1.4.1.13
   2 L-glutamate + NADP+ ⇌ 2-Oxoglutarate + L-glutamine + H+ + NADPH  (cytoplasm)
   Genes: (HMPREF0990_RS00140 or HMPREF0990_RS08460) and unknown gene

Genes: HMPREF0990_RS02130, HMPREF0990_RS08450, HMPREF0990_RS08470, HMPREF0990_RS09555, HMPREF0990_RS11735, HMPREF0990_RS00140, HMPREF0990_RS08460, HMPREF0990_RS02585